One subsystem of META-1 (Salb-GEM), a genome-scale metabolic model of Streptomyces albus J1074: 9 reactions and 13 genes.

reaction | equation | compartment | EC | gene rule | PMID
fumarase;fumarate hydratase;fumarase C;fumarase A;fumarase B | (S)-malate ⇌ fumarate + H2O | system | 4.2.1.2 | AGI90466.1 or AGI90468.1 | -
succinate dehydrogenase (quinone) | ETR-Quinones + succinate → ETR-Quinols + fumarate | system | 1.3.5.1 | AGI90269.1 | -
succinyl-CoA synthetase (ADP-forming);succinate-CoA ligase;Succinyl-CoA ligase;succinyl-CoA ligase | ATP + CoA + succinate ⇌ ADP + phosphate + succinyl-CoA | system | 6.2.1.5 | AGI90199.1 or AGI90200.1 | -
malate dehydrogenase;malate dehydrogenase (NAD-linked);malate dehydrogenase (NAD) | (S)-malate + NAD+ ⇌ NADH + oxaloacetate + H+ | system | 1.1.1.37 | AGI90212.1 | -
citrate synthase | acetyl-CoA + oxaloacetate + H2O → citrate + CoA + H+ | system | 2.3.3.16, 2.3.3.1 | AGI86554.1 or AGI88640.1 or AGI90563.1 | -
citrate hydro-lyase;citrate dehydratase;citrate hydro-lyase (cis-aconitate-forming);aconitase;aconitate hydratase;Cytoplasmic aconitate hydratase | citrate ⇌ cis-aconitate + H2O | system | - | AGI87179.1 | -
D-threo-isocitrate hydro-lyase (cis-aconitate-forming);aconitate hydratase;aconitase | cis-aconitate + H2O ⇌ D-threo-isocitrate | system | - | AGI87179.1 | -
isocitrate dehydrogenase;NADP-dependent isocitrate dehydrogenase;NADP+-dependent isocitrate dehydrogenase | NADP+ + D-threo-isocitrate ⇌ 2-oxoglutarate + CO2 + NADPH | system | 1.1.1.42 | AGI91567.1 | -
2-ketoglutarate dehydrogenase;dihydrolipoamide dehydrogenase;2-oxoglutarate dehydrogenase | 2-oxoglutarate + CoA + NAD+ → CO2 + NADH + succinyl-CoA | system | - | AGI90349.1 or AGI91982.1 | -

Genes: AGI90466.1, AGI90468.1, AGI86554.1, AGI88640.1, AGI90563.1, AGI87179.1, AGI90349.1, AGI91982.1, AGI91567.1, AGI90269.1, AGI90199.1, AGI90200.1, AGI90212.1

Subsystem: TCA cycle I (prokaryotic)